One subsystem of ptrich_4.1 (samseaver/Biochem_Informed_Mechanistic_Gradient_Opt), a genome-scale metabolic model of an organism or community that the file does not name: 33 reactions and 27 genes.
The model file names no subsystems; reactions are grouped by the subsystem or pathway that their identifiers have in BiGG, VMH, KEGG or MetaCyc, so a group may be only a fragment of its pathway.

reaction | equation | compartment | EC | gene rule | PMID
ATP:AMP phosphotransferase | ATP + AMP + H+ => 2 ADP | stroma | 2.7.4.3 | Potri.010G215300 or Potri.019G078200 or Potri.013G103400 | -
ATP:nucleoside-diphosphate phosphatransferase | ATP + GDP => ADP + GTP | stroma | 2.7.4.6 | Potri.012G093800 | -
ATP sulfurylase | ATP + Sulfate => PPi + APS | stroma | 2.7.7.4 | Potri.005G237300 or Potri.008G159000 or Potri.002G024200 or Potri.010G081200 | -
ATP:adenylylsulfate 3'-phosphotransferase | ATP + APS => ADP + 3-phosphoadenylylsulfate + H+ | stroma | 2.7.1.25 | Potri.009G088100 or Potri.001G293400 | -
ATP:adenylylsulfate 3'-phosphotransferase | ADP + 3-phosphoadenylylsulfate + H+ => ATP + APS | stroma | 2.7.1.25 | - | -
ATP:AMP phosphotransferase | 2 ADP => ATP + AMP + H+ | stroma | 2.7.4.3 | - | -
ATP:nucleoside-diphosphate phosphatransferase | ADP + GTP => ATP + GDP | stroma | 2.7.4.6 | - | -
ATP:(d)GMP phosphotransferase | ADP + GDP => ATP + H+ + GMP | stroma | 2.7.4.8 | - | -
ATP:(d)GMP phosphotransferase | ATP + H+ + GMP => ADP + GDP | stroma | 2.7.4.8 | Potri.006G053400 or Potri.016G054200 | -
5-Phosphoribosylamine:pyrophosphate phosphoribosyltransferase | H2O + L-Glutamine + PRPP => PPi + L-Glutamate + H+ + 5-Phosphoribosylamine | stroma | 2.4.2.14 | - | -
5-Phospho-D-ribosylamine:glycine ligase (ADP-forming) | ATP + Glycine + 5-Phosphoribosylamine => ADP + Phosphate + H+ + GAR | stroma | 6.3.4.13 | Potri.004G225500 | -
10-Formyltetrahydrofolate:5'-phosphoribosylglycinamide | 10-Formyltetrahydrofolate + GAR => H+ + Tetrahydrofolate + N-Formyl-GAR | stroma | 2.1.2.2 | Potri.012G107500 | -
10-Formyltetrahydrofolate:5'-phosphoribosylglycinamide | H+ + Tetrahydrofolate + N-Formyl-GAR => 10-Formyltetrahydrofolate + GAR | stroma | 2.1.2.2 | - | -
10-Formyltetrahydrofolate:5'-phosphoribosyl-5-amino-4- | 10-Formyltetrahydrofolate + AICAR => Tetrahydrofolate + FAICAR | stroma | 2.1.2.3 | Potri.010G114400 | -
10-Formyltetrahydrofolate:5'-phosphoribosyl-5-amino-4- | Tetrahydrofolate + FAICAR => 10-Formyltetrahydrofolate + AICAR | stroma | 2.1.2.3 | - | -
1-(5'-Phosphoribosyl)-5-amino-4-(N-succinocarboxamide)-imidazole | Fumarate + AICAR => SAICAR | stroma | 4.3.2.2 | - | -
1-(5'-Phosphoribosyl)-5-amino-4-(N-succinocarboxamide)-imidazole | SAICAR => Fumarate + AICAR | stroma | 4.3.2.2 | Potri.010G193400 | -
N6-(1,2-Dicarboxyethyl)AMP AMP-lyase | AMP + Fumarate => Adenylosuccinate | stroma | 4.3.2.2 | - | -
N6-(1,2-Dicarboxyethyl)AMP AMP-lyase | Adenylosuccinate => AMP + Fumarate | stroma | 4.3.2.2 | Potri.010G193400 | -
IMP 1,2-hydrolase (decyclizing) | FAICAR => H2O + IMP | stroma | 2.1.2.3, 3.5.4.10 | - | -
IMP:NAD+ oxidoreductase | H2O + NAD + IMP => NADH + H+ + XMP | stroma | 1.1.1.205 | Potri.008G082800 or Potri.010G173600 | -
Xanthosine-5'-phosphate:L-glutamine amido-ligase (AMP-forming) | H2O + ATP + L-Glutamine + XMP => PPi + AMP + L-Glutamate + 3 H+ + GMP | stroma | 6.3.5.2 | Potri.003G128200 | -
IMP:NAD+ oxidoreductase | NADH + H+ + XMP => H2O + NAD + IMP | stroma | 1.1.1.205 | - | -
IMP:L-aspartate ligase (GDP-forming) | GTP + L-Aspartate + IMP => Phosphate + GDP + 2 H+ + Adenylosuccinate | stroma | 6.3.4.4 | Potri.016G087900 | -
5'-Phosphoribosylformylglycinamide:L-glutamine amido-ligase | H2O + ATP + L-Glutamine + N-Formyl-GAR => ADP + Phosphate + L-Glutamate + H+ + 5'-Phosphoribosylformylglycinamidine | stroma | 6.3.5.3 | (Potri.008G058600 or Potri.010G200200) and (Potri.008G058600 or Potri.010G200200) | -
2-(Formamido)-N1-(5-phosphoribosyl)acetamidine cyclo-ligase | ATP + 5'-Phosphoribosylformylglycinamidine => ADP + Phosphate + H+ + AIR | stroma | 6.3.3.1 | Potri.002G198600 or Potri.014G123000 | -
1-(5-Phospho-D-ribosyl)-5-amino-4-imidazolecarboxylate carboxy-lyase | CO2 + AIR => H+ + 5'-Phosphoribosyl-4-carboxy-5-aminoimidazole | stroma | 4.1.1.21 | - | -
1-(5-Phospho-D-ribosyl)-5-amino-4-imidazolecarboxylate carboxy-lyase | H+ + 5'-Phosphoribosyl-4-carboxy-5-aminoimidazole => CO2 + AIR | stroma | 4.1.1.21 | (Potri.019G012300 or Potri.013G043500) and (Potri.019G012300 or Potri.013G043500) | -
1-(5-Phosphoribosyl)-5-amino-4-carboxyimidazole:L-aspartate ligase | ATP + L-Aspartate + 5'-Phosphoribosyl-4-carboxy-5-aminoimidazole => ADP + Phosphate + 2 H+ + SAICAR | stroma | 6.3.2.6 | Potri.017G051500 | -
ATP:nucleoside-diphosphate phosphatransferase | ATP + dADP => ADP + dATP | stroma | 2.7.4.6 | Potri.012G093800 | -
ATP:nucleoside-diphosphate phosphatransferase | ADP + dATP => ATP + dADP | stroma | 2.7.4.6 | - | -
ATP:nucleoside-diphosphate phosphatransferase | ATP + dGDP => ADP + dGTP | stroma | 2.7.4.6 | Potri.012G093800 | -
ATP:nucleoside-diphosphate phosphatransferase | ADP + dGTP => ATP + dGDP | stroma | 2.7.4.6 | - | -

Genes: Potri.010G215300, Potri.019G078200, Potri.013G103400, Potri.012G093800, Potri.006G053400, Potri.016G054200, Potri.009G088100, Potri.001G293400, Potri.010G193400, Potri.008G082800, Potri.010G173600, Potri.016G087900, Potri.003G128200, Potri.004G225500, Potri.002G198600, Potri.014G123000, Potri.019G012300, Potri.013G043500, Potri.012G107500, Potri.008G058600, Potri.010G200200, Potri.010G114400, Potri.017G051500, Potri.005G237300, Potri.008G159000, Potri.002G024200, Potri.010G081200

Subsystem: Purine metabolism